Aromatic Compound degradation in Lysinibacillus fusiformis RB 21
Subsystem of EMBL GEMs Lysinibacillus fusiformis RB 21, a genome-scale metabolic model of Lysinibacillus fusiformis RB 21. It holds 3 reactions and 1 gene.
The model file names no subsystems; reactions are grouped by the subsystem or pathway that their identifiers have in BiGG, VMH, KEGG or MetaCyc, so a group may be only a fragment of its pathway.

- NAD+ + Benzyl alcohol <=> H+ + NADH + Benzaldehyde in the cytosol. Benzyl alcohol dehydrogenase (EC 1.1.1.90), no gene assigned.
- H2O + NAD+ + Benzaldehyde => 2 H+ + NADH + Benzoate in the cytosol. Benzaldehyde dehydrogenase (EC 1.2.1.29), encoded by HR49_RS00680 [WP_036121668_1].
- H2O + NAD+ + 4-Hydroxybenzaldehyde => 4-Hydroxybenzoate + 2 H+ + NADH in the cytosol. VNDH 2 (EC 1.2.1.64), encoded by HR49_RS00680 [WP_036121668_1].